CoA synthesis in Lactobacillus johnsonii DPC 6026
Subsystem of AGORA 1.03 Lactobacillus johnsonii DPC 6026, a genome-scale metabolic model of Lactobacillus johnsonii DPC 6026. It holds 7 reactions and 5 genes.

- apoprotein + CoA => acyl carrier protein + H+ + adenosine 3,5-bismonophosphate(4-) in the cytosol. acyl-carrier protein synthase (EC 2.7.8.7), encoded by 909954.6.peg.303.
- ATP + (R)-Pantothenate => D-4-Phosphopantothenate + ADP + H+ in the cytosol. Pantothenate Kinase (EC 2.7.1.33), encoded by 909954.6.peg.1661.
- D-4-Phosphopantothenate + ATP + L-cysteine => N-((R)-4-Phosphopantothenoyl)-L-cysteine + AMP + H+ + Diphosphate in the cytosol. Phosphopantothenate-Cysteine Ligase (EC 6.3.2, 6.3.2.5), encoded by 909954.6.peg.1314.
- N-((R)-4-Phosphopantothenoyl)-L-cysteine + H+ => CO2 + Pantetheine 4-phosphate in the cytosol. Phosphopantothenoylcysteine Decarboxylase (EC 4.1.1.36), encoded by 909954.6.peg.1314 and 909954.6.peg.1314.
- ATP + H+ + Pantetheine 4-phosphate => Dephospho-CoA + Diphosphate in the cytosol. Phosphopantetheine Adenylyltransferase (Ec 2.7.7.3), encoded by 909954.6.peg.1218.
- ATP + Dephospho-CoA => ADP + CoA + H+ in the cytosol. Dephospho Coenzyme A Kinase (EC 2.7.1.24), encoded by 909954.6.peg.1459.
- D-4-Phosphopantothenate + CTP + L-cysteine => N-((R)-4-Phosphopantothenoyl)-L-cysteine + CMP + H+ + Diphosphate in the cytosol. (R)-4-Phosphopantothenate:L-Cysteine Ligase Ec:6.3.2.5, encoded by 909954.6.peg.1314.

Genes: 909954.6.peg.303, 909954.6.peg.1459, 909954.6.peg.1661, 909954.6.peg.1314, 909954.6.peg.1218